Fatty Acid Degradation in Ruminococcus sp. A254.MGS-254 & CAG:254 (metagenomic species pangenome msp_0178)
Subsystem of Gut microbiome atlas model msp_0178, a genome-scale metabolic model of Ruminococcus sp. A254.MGS-254 & CAG:254 (metagenomic species pangenome msp_0178). It holds 4 reactions.
The model file names no subsystems; reactions are grouped by the subsystem or pathway that their identifiers have in BiGG, VMH, KEGG or MetaCyc, so a group may be only a fragment of its pathway.

1. Acetyl-CoA:acetyl-CoA C-acetyltransferase (rxn00178), EC 2.3.1.16, 2.3.1.9
   CoA + Acetoacetyl-CoA => 2 Acetyl-CoA  (cytosol)

2. (S)-3-Hydroxybutanoyl-CoA hydro-lyase (rxn02167), EC 4.2.1.17
   (S)-3-Hydroxybutyryl-CoA <=> H2O + Crotonyl-CoA  (cytosol)

3. primary_alcohol:NAD+ oxidoreductase (rxn05871), EC 1.1.1.1, 1.1.1.71
   NADH + H+ + RCHO => NAD + 1-Alcohol  (cytosol)

4. Rubredoxin:NAD+ oxidoreductase (rxn06071), EC 1.18.1.1, 1.18.1.4
   NAD + Reduced rubredoxin <=> NADH + H+ + Oxidized rubredoxin  (cytosol)